One subsystem of Path2Models BMID000000142208, a genome-scale metabolic model of Streptococcus suis SC070731: 4 reactions and 4 genes.
The model assigns no subsystems; reactions are grouped by the KEGG pathway of their KEGG reaction, so a group may be only a fragment of its pathway. Arrows are two-way because the pipeline did not curate directions.

1. dTDP-6-deoxy-L-talose:NADP+ 4-oxidoreductase, EC 1.1.1.133, 1.1.1.134
   H(+) + dTDP-4-dehydro-6-deoxy-L-mannose(2-) + NADPH <-> NADP(+) + dTDP-6-deoxy-beta-L-mannose  (intracellular)
   Genes: NJAUSS_1195

2. dTDP-4-dehydro-6-deoxy-D-glucose 3,5-epimerase, EC 5.1.3.13
   dTDP-4-dehydro-6-deoxy-L-mannose(2-) <-> dTDP-4-dehydro-6-deoxy-alpha-D-glucose  (intracellular)
   Genes: NJAUSS_1198

3. dTDPglucose 4,6-hydro-lyase, EC 4.2.1.46
   H2O + dTDP-4-dehydro-6-deoxy-alpha-D-glucose <-> dTDP-alpha-D-glucose  (intracellular)
   Genes: NJAUSS_1196

4. dTTP:alpha-D-glucose-1-phosphate thymidylyltransferase, EC 2.7.7.24, 2.7.7.33
   H(+) + diphosphate(3-) + dTDP-alpha-D-glucose <-> H(+) + dTTP(3-) + alpha-D-glucose 1-phosphate(2-)  (intracellular)
   Genes: NJAUSS_1199

Genes: NJAUSS_1195, NJAUSS_1198, NJAUSS_1196, NJAUSS_1199

Subsystem: Polyketide sugar unit biosynthesis